One subsystem of AAA028G02_SEED_model (joshamilton/Hamilton_acI_2017), a genome-scale metabolic model of an organism or community that the file does not name: 12 reactions and 3 genes.
The model file names no subsystems; reactions are grouped by the subsystem or pathway that their identifiers have in BiGG, VMH, KEGG or MetaCyc, so a group may be only a fragment of its pathway.

1. (S)-3-Hydroxytetradecanoyl-CoA hydro-lyase, EC 4.2.1.74
   (S)-3-Hydroxytetradecanoyl-CoA <-> H2O + (2E)-Tetradecenoyl-CoA  (cytosol_0)
   Genes: AAA028G02_CDS_2185 or AAA028G02_CDS_1780

2. Lauroyl-CoA:acetyl-CoA C-acyltransferase, EC 2.3.1.16
   Lauroyl-CoA + Acetyl-CoA <-> CoA + 3-Oxotetradecanoyl-CoA  (cytosol_0)
   Genes: AAA028G02_CDS_2163

3. (S)-Hydroxydecanoyl-CoA hydro-lyase, EC 4.2.1.74
   (S)-Hydroxydecanoyl-CoA <-> H2O + (2E)-Decenoyl-CoA  (cytosol_0)
   Genes: AAA028G02_CDS_2185 or AAA028G02_CDS_1780

4. (S)-3-Hydroxydodecanoyl-CoA hydro-lyase, EC 4.2.1.74
   (S)-3-Hydroxydodecanoyl-CoA <-> (2E)-Dodecenoyl-CoA + H2O  (cytosol_0)
   Genes: AAA028G02_CDS_2185 or AAA028G02_CDS_1780

5. Hexanoyl-CoA:acetyl-CoA C-acyltransferase, EC 2.3.1.16
   Hexanoyl-CoA + Acetyl-CoA <-> 3-Oxooctanoyl-CoA + CoA  (cytosol_0)
   Genes: AAA028G02_CDS_2163

6. (S)-Hydroxyhexanoyl-CoA hydro-lyase, EC 4.2.1.74
   (S)-Hydroxyhexanoyl-CoA <-> H2O + (2E)-Hexenoyl-CoA  (cytosol_0)
   Genes: AAA028G02_CDS_2185 or AAA028G02_CDS_1780

7. myristoyl-CoA:acetylCoA C-myristoyltransferase, EC 2.3.1.16
   Myristoyl-CoA + Acetyl-CoA <-> 3-Oxopalmitoyl-CoA + CoA  (cytosol_0)
   Genes: AAA028G02_CDS_2163

8. Acetyl-CoA:acetyl-CoA C-acetyltransferase, EC 2.3.1.16
   Butyryl-CoA + Acetyl-CoA <-> CoA + 3-Oxohexanoyl-CoA  (cytosol_0)
   Genes: AAA028G02_CDS_2163

9. (S)-3-Hydroxyhexadecanoyl-CoA hydro-lyase, EC 4.2.1.74
   (S)-3-Hydroxyhexadecanoyl-CoA <-> (2E)-Hexadecenoyl-CoA + H2O  (cytosol_0)
   Genes: AAA028G02_CDS_2185 or AAA028G02_CDS_1780

10. Decanoyl-CoA:acetyl-CoA C-acyltransferase, EC 2.3.1.16
   Decanoyl-CoA + Acetyl-CoA <-> 3-Oxododecanoyl-CoA + CoA  (cytosol_0)
   Genes: AAA028G02_CDS_2163

11. (S)-Hydroxyoctanoyl-CoA hydro-lyase, EC 4.2.1.74
   (S)-Hydroxyoctanoyl-CoA <-> H2O + (2E)-Octenoyl-CoA  (cytosol_0)
   Genes: AAA028G02_CDS_2185 or AAA028G02_CDS_1780

12. Octanoyl-CoA:acetyl-CoA C-acyltransferase, EC 2.3.1.16
   Octanoyl-CoA + Acetyl-CoA <-> 3-Oxodecanoyl-CoA + CoA  (cytosol_0)
   Genes: AAA028G02_CDS_2163

Genes: AAA028G02_CDS_2185, AAA028G02_CDS_1780, AAA028G02_CDS_2163

Subsystem: Fatty acid elongation